Glyoxylate and dicarboxylate metabolism in Agathobacter rectalis ATCC 33656
Subsystem of Eubacterium rectale ATCC 33656 (vivarium-collective/Rebekahs_Rotation_Project), a genome-scale metabolic model of Agathobacter rectalis ATCC 33656. It holds 5 reactions and 8 genes.

reaction | equation | compartment | EC | gene rule | PMID
lacaldehyde reductase (S-propane-1,2-diol forming) | H+ + (S)-lactaldehyde + NADH ⇌ (S)-propane-1,2-diol + NAD+ | cytoplasm | 1.1.1.77 | 515619.16.peg.989 | -
Phosphoglycolate Phosphatase | 2-phosphonatoglycolate(3-) + H2O → glycolate + phosphate | cytoplasm | 3.1.3.18 | 515619.16.peg.315 or 515619.16.peg.2085 | -
L(+)-tartrate dehydratase | L-tartrate → H2O + Oxaloacetate | cytoplasm | 4.2.1.32 | 515619.16.peg.2811 or 515619.16.peg.8 or 515619.16.peg.7 or 515619.16.peg.2812 | -
tartronate semialdehyde reductase | 2-Hydroxy-3-oxopropanoate + H+ + NADH ⇌ D-glycerate + NAD+ | cytoplasm | 1.1.1.60 | 515619.16.peg.2366 | -
tartronate semialdehyde reductase, NADP | 2-Hydroxy-3-oxopropanoate + H+ + NADPH → D-glycerate + NADP+ | cytoplasm | 1.1.1.60 | 515619.16.peg.2366 | -